pairedModel_1A01_Kbase.sbml_C1R06_Kbase (ashi198/FBA_analysis): Exchange
Organism: an organism or community that the file does not name
162 reactions.
The model file names no subsystems; reactions are grouped by the subsystem or pathway that their identifiers have in BiGG, VMH, KEGG or MetaCyc, so a group may be only a fragment of its pathway.

Boundary reactions, compartment u, both ways: H2O; O2; Phosphate; CO2; PPi; NH3; S-Adenosyl-L-methionine; L-Glutamate; 2-Oxoglutarate; D-Glucose; Heme; Acetate; Mn2+; Glycine; Zn2+; L-Alanine; Succinate; L-Lysine; L-Aspartate; Formate; Sulfate; L-Arginine; L-Glutamine; L-Serine; Cu2+; L-Methionine; Ca2+; Ornithine; L-Tryptophan; L-Phenylalanine; H+; L-Tyrosine; Urea; Sucrose; D-glucose-6-phosphate; Glycerol-3-phosphate; D-Fructose; L-Cysteine; Uracil; Choline; Cl-; Glycerol; BIOT; D-Ribose; Fumarate; L-Leucine; Methanol; D-Alanine; Putrescine; L-Histidine; N-Acetyl-D-glucosamine; Adenine; L-Proline; L-Malate; L-Asparagine; 4-Hydroxybenzoate; Citrate; D-Mannose; Acetoacetate; Co2+; L-Valine; L-Lactate; L-Threonine; Calomide; Maltose; Oxalate; Adenosine; Thymidine; K+; Taurine; Butyrate; Palmitate; Pyridoxal; Niacin; Riboflavin; D-mannose-6-phosphate; Ni2+; Inosine; Uridine; Mg; Spermidine; Carnitine; GLUM; Deoxyguanosine; Thiamin; Cytosine; XAN; Guanosine; D-Mannitol; L-Isoleucine; Nicotinamide ribonucleotide; Cytidine; Folate; L-Cysteate; Deoxyuridine; Deoxyadenosine; Hg2+; BET; Sorbitol; Cbl; D-Methionine; PAN; Deoxycytidine; Ala-Ala; TRHL; Na+; Cd2+; Cys-Gly; Salicin; ocdca; Allantoin; Chitobiose; Dulcose; Amylotriose; Maltohexaose; L-Fucose 1-phosphate; L-Methionine S-oxide; Ciliatine; Isethionate; Melibiose; Deoxyinosine; Phenylpropanoate; Vitamin B12; Enterobactin; Ursin; Ferrichrome; Fe(III)dicitrate; Fe-enterochlin; Myristic acid; Pb; Phosphonate; methanesulfonate; alpha-Mannosylglycerate; Sulfoacetate; Fe2+; fe3; MOPS; L-methionine R-oxide; hexanesulfonate; ethanesulfonate; Gly-Gln; gly-asn-L; ala-L-Thr-L; Ala-Leu; Ala-His; L-alanylglycine; ala-L-glu-L; Ala-Gln; gly-pro-L; gly-asp-L.

Boundary reactions, compartment u, both ways: met-L-ala-L; Gly-Met; gly-glu-L; ala-L-asp-L; butanesulfonate; 1,2-Diacyl-sn-glycerol dioctadecanoyl; tungstate; Gly-Cys; Gly-Leu; Gly-Phe; Gly-Tyr; LITHIUM ION.